One subsystem of AGORA2 Escherichia coli KTE125, a genome-scale metabolic model of Escherichia coli KTE125, version 2.01: 205 reactions and 72 genes (part 1 of 2).

1. CDPcholine:1-alkenyl-2-acylglycerol cholinephosphotransferase
   1-Alkenyl-2-acylglycerol + CDPcholine ⇌ Choline plasmalogen + CMP + proton  (cytosol)
   Genes: WP_001546860.1

2. Acetyl-CoA:1-alkyl-sn-glycero-3-phosphate 2-O-acetyltransferase
   1-alkyl-sn-glycerol 3-phosphate(1-) + Acetyl-CoA + proton ⇌ 2-Acetyl-1-alkyl-sn-glycero-3-phosphate + Coenzyme A  (cytosol)
   Genes: WIO_RS14005 or WP_000989419.1

3. 14-methyl-hexa-decanoyl-ACP[acyl-carrier-protein] transferase, EC 2.3.1.180
   14-methyl-hexa-decanoyl-ACP + Coenzyme A ⇌ acyl carrier protein + fa12coa,Anteiso-C17:0 CoA Anteisoheptadecanoyl-CoA  (cytosol)
   Genes: WIO_RS18040

4. 2-methylbutanoyl-CoA[acyl-carrier-protein] transferase, EC 2.3.1.180
   2-methylbutanoyl-CoA(4-) + acyl carrier protein ⇌ 2-methylbutanoyl-ACP,2-methylbutyryl-ACP + Coenzyme A  (cytosol)
   Genes: WIO_RS18040

5. 12-methyl-tetra-decanoyl-ACP[acyl-carrier-protein] transferase, EC 2.3.1.180
   12-methyl-tetra-decanoyl-ACP + Coenzyme A ⇌ acyl carrier protein + fa4coa,Anteiso-C15:0 CoA Anteisopentadecanoyl-CoA  (cytosol)
   Genes: WIO_RS18040

6. 2-methylpropionyl-CoA[acyl-carrier-protein] transferase, EC 2.3.1.180
   acyl carrier protein + isobutyryl-CoA(4-) ⇌ 2-methylpropionyl-ACP,isobutyryl-ACP + Coenzyme A  (cytosol)
   Genes: WIO_RS18040

7. 14-methyl-pentadecanoyl-ACP[acyl-carrier-protein] transferase, EC 2.3.1.180
   14-methyl-pentadecanoyl-ACP + Coenzyme A ⇌ acyl carrier protein + fa6coa,Iso-C16:0 CoA Isohexadecanoyl-CoA  (cytosol)
   Genes: WIO_RS18040

8. 15-methyl-hexa-decanoyl-ACP[acyl-carrier-protein] transferase, EC 2.3.1.180
   15-methyl-hexa-decanoyl-ACP + Coenzyme A ⇌ acyl carrier protein + fa11coa, Iso-C17:0 CoA Isoheptadecanoyl-CoA  (cytosol)
   Genes: WIO_RS18040

9. 13-methyl-tetra-decanoyl-ACP[acyl-carrier-protein] transferase, EC 2.3.1.180
   13-methyl-tetra-decanoyl-ACP + Coenzyme A ⇌ acyl carrier protein + fa3coa,Iso-C15:0 CoA Isopentadecanoyl-CoA  (cytosol)
   Genes: WIO_RS18040

10. 12-methyl-tridecanoyl-ACP[acyl-carrier-protein] transferase, EC 2.3.1.180
   12-methyl-tridecanoyl-ACP + Coenzyme A ⇌ acyl carrier protein + fa1coa,Iso-C14:0 CoA Isotetradecanoyl-CoA  (cytosol)
   Genes: WIO_RS18040

11. 3-methylbutanoyl-CoA[acyl-carrier-protein] transferase, EC 2.3.1.180
   acyl carrier protein + Isovaleryl-CoA ⇌ 3-methylbutanoyl-ACP,isovaleryl-ACP + Coenzyme A  (cytosol)
   Genes: WIO_RS18040

12. hexadecanoyl-ACP[acyl-carrier-protein] transferase, EC 2.3.1.180
   Coenzyme A + Palmitoyl-ACP (n-C16:0ACP) ⇌ acyl carrier protein + Palmitoyl-CoA (n-C16:0CoA)  (cytosol)
   Genes: WIO_RS18040

13. stearyl-ACP[acyl-carrier-protein] transferase, EC 2.3.1.180
   Coenzyme A + Octadecanoyl-ACP (n-C18:0ACP) ⇌ acyl carrier protein + Stearoyl-CoA (n-C18:0CoA)  (cytosol)
   Genes: WIO_RS18040

14. tetradecanoyl-ACP[acyl-carrier-protein] transferase, EC 2.3.1.180
   Coenzyme A + Myristoyl-ACP (n-C14:0ACP) ⇌ acyl carrier protein + Tetradecanoyl-CoA (n-C14:0CoA)  (cytosol)
   Genes: WIO_RS18040

15. myristoyl-1-acylglycerol-3-phosphate O-acyltransferase, EC 2.3.1.51
   1-tetradecanoyl-sn-glycerol 3-phosphate + Tetradecanoyl-CoA (n-C14:0CoA) → Coenzyme A + 1,2-ditetradecanoyl-sn-glycerol 3-phosphate  (cytosol)
   Genes: WP_000965711.1 or WIO_RS07355

16. CDP-diacylglycerol synthetase (n-C14:0), EC 2.7.7.41
   CTP + proton + 1,2-ditetradecanoyl-sn-glycerol 3-phosphate → CDP-1,2-ditetradecanoylglycerol + Diphosphate  (cytosol)
   Genes: WP_000922437.1 or WIO_RS19130 or WIO_RS16285

17. CDP-Diacylglycerol pyrophostatase (n-C14:0), EC 3.6.1.26
   CDP-1,2-ditetradecanoylglycerol + Water → CMP + 2 proton + 1,2-ditetradecanoyl-sn-glycerol 3-phosphate  (cytosol)
   Genes: WIO_RS02470

18. Phosphatidylglycerol synthase (n-C14:0), EC 2.7.8.5
   CDP-1,2-ditetradecanoylglycerol + Glycerol 3-phosphate → CMP + proton + Phosphatidylglycerophosphate (ditetradecanoyl, n-C14:0)  (cytosol)
   Genes: WP_001160187.1 or WIO_RS16290 or WIO_RS13195

19. phosphatidylglycerol phosphate phosphatase (n-C14:0), EC 3.1.3.27
   Water + Phosphatidylglycerophosphate (ditetradecanoyl, n-C14:0) → Phosphatidylglycerol (ditetradecanoyl, n-C14:0) + hydrogenphosphate  (cytosol)
   Genes: (WP_000154043.1 or WIO_RS23260) or (WIO_RS17080 or WP_001256552.1)

20. myristoyl-cardiolipin synthase, EC 2.7.8.-
   2 Phosphatidylglycerol (ditetradecanoyl, n-C14:0) ⇌ cardiolipin (tetratetradecanoyl, n-C14:0) + Glycerol  (cytosol)
   Genes: WIO_RS20575 or WIO_RS17255

21. palmitoyl-cardiolipin synthase, EC 2.7.8.-
   2 Phosphatidylglycerol (dihexadecanoyl, n-C16:0) ⇌ cardiolipin (tetrahexadecanoyl, n-C16:0) + Glycerol  (cytosol)
   Genes: WIO_RS20575 or WIO_RS17255

22. stearoyl-cardiolipin synthase, EC 2.7.8.-
   2 Phosphatidylglycerol (dioctadecanoyl, n-C18:0) ⇌ cardiolipin (tetraoctadecanoyl, n-C18:0) + Glycerol  (cytosol)
   Genes: WIO_RS20575 or WIO_RS17255

23. anteisopentadecanoyl-cardiolipin synthase, EC 2.7.8.-
   2 Phosphatidylglycerol (12-methyl-tetradecanoyl, anteiso-C15) ⇌ cardiolipin (12-methyl-tetradecanoyl, anteiso-C15) + Glycerol  (cytosol)
   Genes: WIO_RS17255 or WIO_RS20575

24. anteisoheptadecanoyl-cardiolipin synthase, EC 2.7.8.-
   2 Phosphatidylglycerol (14-methyl-hexadecanoyl, anteiso-C17) ⇌ cardiolipin (14-methyl-hexadecanoyl, anteiso-C17) + Glycerol  (cytosol)
   Genes: WIO_RS17255 or WIO_RS20575

25. isotetradecanoyl-cardiolipin synthase, EC 2.7.8.-
   2 Phosphatidylglycerol (12-methyltridecanoyl, iso-C14) ⇌ cardiolipin (12-methyl-tridecanoyl, iso-C14) + Glycerol  (cytosol)
   Genes: WIO_RS20575 or WIO_RS17255

26. isopentadecanoyl-cardiolipin synthase, EC 2.7.8.-
   2 Phosphatidylglycerol (13-methyltetradecanoyl, iso-C15) ⇌ cardiolipin (13-methyl-tetradecanoyl, iso-C15) + Glycerol  (cytosol)
   Genes: WIO_RS17255 or WIO_RS20575

27. isohexadecanoyl-cardiolipin synthase, EC 2.7.8.-
   2 Phosphatidylglycerol (14-methylpentadecanoyl, iso-C16) ⇌ cardiolipin (14-methyl-pentadecanoyl, iso-C16) + Glycerol  (cytosol)
   Genes: WIO_RS17255 or WIO_RS20575

28. isoheptadecanoyl-cardiolipin synthase, EC 2.7.8.-
   2 Phosphatidylglycerol (15-methyl-hexadecanoyl, iso-C17) ⇌ cardiolipin (15-methyl-hexadecanoyl, iso-C17) + Glycerol  (cytosol)
   Genes: WIO_RS17255 or WIO_RS20575

29. Glycerol dehydrogenase, EC 1.1.1.6
   Glycerol + Nicotinamide adenine dinucleotide → glycerone + proton + Nicotinamide adenine dinucleotide - reduced  (cytosol)
   Genes: (WIO_RS02325 or WIO_RS21480 or WP_000373992.1) or (WP_000373992.1 or WIO_RS02325 or WIO_RS21480)

30. Glycerol Kinase, EC 2.7.1.30
   ATP + Glycerol → ADP + Glycerol 3-phosphate + proton  (cytosol)
   Genes: WIO_RS02430 or WP_000136788.1

31. glycerol-3-phosphate acyltransferase (C12:0), EC 2.3.1.15
   Dodecanoyl-ACP (n-C12:0ACP) + Glycerol 3-phosphate → 1-acyl-sn-glycerol 3-phosphate(2-) + acyl carrier protein  (cytosol)
   Genes: (WIO_RS01825 or WP_001272796.1) or (WIO_RS18050 and WIO_RS07135)

32. 1-tetradecanoyl-sn-glycerol 3-phosphate O-acyltransferase (n-C12:0), EC 2.3.1.51
   1-acyl-sn-glycerol 3-phosphate(2-) + Dodecanoyl-ACP (n-C12:0ACP) → acyl carrier protein + 1,2-didodecanoyl-sn-glycerol 3-phosphate  (cytosol)
   Genes: WIO_RS07355 or WP_000965711.1

33. CDP-diacylglycerol synthetase (n-C12:0), EC 2.7.7.41
   CTP + proton + 1,2-didodecanoyl-sn-glycerol 3-phosphate → CDP-1,2-didodecanoylglycerol + Diphosphate  (cytosol)
   Genes: WIO_RS16285 or WIO_RS19130 or WP_000922437.1

34. CDP-Diacylglycerol pyrophostatase (n-C12:0), EC 3.6.1.26
   CDP-1,2-didodecanoylglycerol + Water → CMP + 2 proton + 1,2-didodecanoyl-sn-glycerol 3-phosphate  (cytosol)
   Genes: WIO_RS02470

35. Phosphatidylglycerol synthase (n-C12:0), EC 2.7.8.5
   CDP-1,2-didodecanoylglycerol + Glycerol 3-phosphate → CMP + proton + Phosphatidylglycerophosphate (didodecanoyl, n-C12:0)  (cytosol)
   Genes: WIO_RS13195 or WIO_RS16290 or WP_001160187.1

36. phosphatidylglycerol phosphate phosphatase (n-C14:0), EC 3.1.3.27
   Water + Phosphatidylglycerophosphate (didodecanoyl, n-C12:0) → Phosphatidylglycerol (didodecanoyl, n-C12:0) + hydrogenphosphate  (cytosol)
   Genes: (WP_000154043.1 or WIO_RS23260) or (WP_001256552.1 or WIO_RS17080)

37. Phosphatidylserine syntase (n-C12:0), EC 2.7.8.8
   CDP-1,2-didodecanoylglycerol + L-serine → CMP + proton + phosphatidylserine (didodecanoyl, n-C12:0)  (cytosol)
   Genes: WIO_RS09605

38. Phosphatidylserine decarboxylase (n-C12:0), EC 4.1.1.65
   proton + phosphatidylserine (didodecanoyl, n-C12:0) → Carbon dioxide + phosphatidylethanolamine (didodecanoyl, n-C12:0)  (cytosol)
   Genes: WIO_RS01215 or WP_001614971.1

39. Lysophospholipase L1 (2-acylglycerophosphotidate, n-C12:0), EC 3.1.1.5
   1-acyl-sn-glycerol 3-phosphate(2-) + Water → laurate + Glycerol 3-phosphate + proton  (cytosol)
   Genes: WIO_RS02895 or WP_000487664.1

40. glycerol-3-phosphate acyltransferase (C14:0), EC 2.3.1.15
   Glycerol 3-phosphate + Myristoyl-ACP (n-C14:0ACP) → 1-tetradecanoyl-sn-glycerol 3-phosphate + acyl carrier protein  (cytosol)
   Genes: (WP_001272796.1 or WIO_RS01825) or (WIO_RS07135 and WIO_RS18050)

41. 1-tetradecanoyl-sn-glycerol 3-phosphate O-acyltransferase (n-C14:0), EC 2.3.1.51
   1-tetradecanoyl-sn-glycerol 3-phosphate + Myristoyl-ACP (n-C14:0ACP) → acyl carrier protein + 1,2-ditetradecanoyl-sn-glycerol 3-phosphate  (cytosol)
   Genes: WP_000965711.1 or WIO_RS07355

42. Lysophospholipase L1 (2-acylglycerophosphotidate, n-C14:0), EC 3.1.1.5
   1-tetradecanoyl-sn-glycerol 3-phosphate + Water → Glycerol 3-phosphate + proton + tetradecanoate (n-C14:0)  (cytosol)
   Genes: WIO_RS02895 or WP_000487664.1

43. glycerol-3-phosphate acyltransferase (C14:1), EC 2.3.1.15
   Glycerol 3-phosphate + cis-tetradec-7-enoyl-[acyl-carrier protein] (n-C14:1) → 1-tetradec-7-enoyl-sn-glycerol 3-phosphate + acyl carrier protein  (cytosol)
   Genes: (WP_001272796.1 or WIO_RS01825) or (WIO_RS18050 and WIO_RS07135)

44. 1-tetradec-7-enoyl-sn-glycerol 3-phosphate O-acyltransferase (n-C14:1), EC 2.3.1.51
   1-tetradec-7-enoyl-sn-glycerol 3-phosphate + cis-tetradec-7-enoyl-[acyl-carrier protein] (n-C14:1) → acyl carrier protein + 1,2-ditetradec-7-enoyl-sn-glycerol 3-phosphate  (cytosol)
   Genes: WP_000965711.1 or WIO_RS07355

45. CDP-diacylglycerol synthetase (n-C14:1), EC 2.7.7.41
   CTP + proton + 1,2-ditetradec-7-enoyl-sn-glycerol 3-phosphate → CDP-1,2-ditetradec-7-enoylglycerol + Diphosphate  (cytosol)
   Genes: WP_000922437.1 or WIO_RS16285 or WIO_RS19130

46. CDP-Diacylglycerol pyrophostatase (n-C14:1), EC 3.6.1.26
   CDP-1,2-ditetradec-7-enoylglycerol + Water → CMP + 2 proton + 1,2-ditetradec-7-enoyl-sn-glycerol 3-phosphate  (cytosol)
   Genes: WIO_RS02470

47. Phosphatidylglycerol synthase (n-C14:1), EC 2.7.8.5
   CDP-1,2-ditetradec-7-enoylglycerol + Glycerol 3-phosphate → CMP + proton + Phosphatidylglycerophosphate (ditetradec-7-enoyl, n-C14:1)  (cytosol)
   Genes: WIO_RS16290 or WP_001160187.1 or WIO_RS13195

48. phosphatidylglycerol phosphate phosphatase (n-C14:1), EC 3.1.3.27
   Water + Phosphatidylglycerophosphate (ditetradec-7-enoyl, n-C14:1) → Phosphatidylglycerol (ditetradec-7-enoyl, n-C14:1) + hydrogenphosphate  (cytosol)
   Genes: (WIO_RS23260 or WP_000154043.1) or (WP_001256552.1 or WIO_RS17080)

49. Phosphatidylserine syntase (n-C14:1), EC 2.7.8.8
   CDP-1,2-ditetradec-7-enoylglycerol + L-serine → CMP + proton + phosphatidylserine (ditetradec-7-enoyl, n-C14:1)  (cytosol)
   Genes: WIO_RS09605

50. Phosphatidylserine decarboxylase (n-C14:1), EC 4.1.1.65
   proton + phosphatidylserine (ditetradec-7-enoyl, n-C14:1) → Carbon dioxide + phosphatidylethanolamine (ditetradec-7-enoyl, n-C14:1)  (cytosol)
   Genes: WP_001614971.1 or WIO_RS01215

51. Lysophospholipase L1 (2-acylglycerophosphotidate, n-C14:1), EC 3.1.1.5
   1-tetradec-7-enoyl-sn-glycerol 3-phosphate + Water → Glycerol 3-phosphate + proton + tetradecenoate (n-C14:1)  (cytosol)
   Genes: WIO_RS02895 or WP_000487664.1

52. glycerol-3-phosphate acyltransferase (C16:0), EC 2.3.1.15
   Glycerol 3-phosphate + Palmitoyl-ACP (n-C16:0ACP) → 1-hexadecanoyl-sn-glycerol 3-phosphate + acyl carrier protein  (cytosol)
   Genes: (WIO_RS01825 or WP_001272796.1) or (WIO_RS07135 and WIO_RS18050)

53. palmitoyl-1-acylglycerol-3-phosphate O-acyltransferase, EC 2.3.1.51
   1-hexadecanoyl-sn-glycerol 3-phosphate + Palmitoyl-CoA (n-C16:0CoA) → Coenzyme A + 1,2-dihexadecanoyl-sn-glycerol 3-phosphate  (cytosol)
   Genes: WP_000965711.1 or WIO_RS07355

54. CDP-diacylglycerol synthetase (n-C16:0), EC 2.7.7.41
   CTP + proton + 1,2-dihexadecanoyl-sn-glycerol 3-phosphate → CDP-1,2-dihexadecanoylglycerol + Diphosphate  (cytosol)
   Genes: WP_000922437.1 or WIO_RS19130 or WIO_RS16285

55. CDP-Diacylglycerol pyrophostatase (n-C16:0), EC 3.6.1.26
   CDP-1,2-dihexadecanoylglycerol + Water → CMP + 2 proton + 1,2-dihexadecanoyl-sn-glycerol 3-phosphate  (cytosol)
   Genes: WIO_RS02470

56. Phosphatidylglycerol synthase (n-C16:0), EC 2.7.8.5
   CDP-1,2-dihexadecanoylglycerol + Glycerol 3-phosphate → CMP + proton + Phosphatidylglycerophosphate (dihexadecanoyl, n-C16:0)  (cytosol)
   Genes: WP_001160187.1 or WIO_RS16290 or WIO_RS13195

57. phosphatidylglycerol phosphate phosphatase (n-C16:0), EC 3.1.3.27
   Water + Phosphatidylglycerophosphate (dihexadecanoyl, n-C16:0) → Phosphatidylglycerol (dihexadecanoyl, n-C16:0) + hydrogenphosphate  (cytosol)
   Genes: (WIO_RS23260 or WP_000154043.1) or (WP_001256552.1 or WIO_RS17080)

58. Phosphatidylserine syntase (n-C16:0), EC 2.7.8.8
   CDP-1,2-dihexadecanoylglycerol + L-serine → CMP + proton + phosphatidylserine (dihexadecanoyl, n-C16:0)  (cytosol)
   Genes: WIO_RS09605

59. Phosphatidylserine decarboxylase (n-C16:0), EC 4.1.1.65
   proton + phosphatidylserine (dihexadecanoyl, n-C16:0) → Carbon dioxide + phosphatidylethanolamine (dihexadecanoyl, n-C16:0)  (cytosol)
   Genes: WIO_RS01215 or WP_001614971.1

60. 1-hexadecanoyl-sn-glycerol 3-phosphate O-acyltransferase (n-C16:0), EC 2.3.1.51
   1-hexadecanoyl-sn-glycerol 3-phosphate + Palmitoyl-ACP (n-C16:0ACP) → acyl carrier protein + 1,2-dihexadecanoyl-sn-glycerol 3-phosphate  (cytosol)
   Genes: WP_000965711.1 or WIO_RS07355

61. Lysophospholipase L1 (2-acylglycerophosphotidate, n-C16:0), EC 3.1.1.5
   1-hexadecanoyl-sn-glycerol 3-phosphate + Water → Glycerol 3-phosphate + proton + Hexadecanoate (n-C16:0)  (cytosol)
   Genes: WP_000487664.1 or WIO_RS02895

62. glycerol-3-phosphate acyltransferase (C16:1), EC 2.3.1.15
   Glycerol 3-phosphate + cis-hexadec-9-enoyl-[acyl-carrier protein] (n-C16:1) → 1-hexadec-9-enoyl-sn-glycerol 3-phosphate + acyl carrier protein  (cytosol)
   Genes: (WIO_RS01825 or WP_001272796.1) or (WIO_RS18050 and WIO_RS07135)

63. 1-hexadec-7-enoyl-sn-glycerol 3-phosphate O-acyltransferase (n-C16:1), EC 2.3.1.51
   1-hexadec-9-enoyl-sn-glycerol 3-phosphate + cis-hexadec-9-enoyl-[acyl-carrier protein] (n-C16:1) → acyl carrier protein + 1,2-dihexadec-9-enoyl-sn-glycerol 3-phosphate  (cytosol)
   Genes: WIO_RS07355 or WP_000965711.1

64. CDP-diacylglycerol synthetase (n-C16:1), EC 2.7.7.41
   CTP + proton + 1,2-dihexadec-9-enoyl-sn-glycerol 3-phosphate → CDP-1,2-dihexadec-9-enoylglycerol + Diphosphate  (cytosol)
   Genes: WP_000922437.1 or WIO_RS19130 or WIO_RS16285

65. CDP-Diacylglycerol pyrophostatase (n-C16:1), EC 3.6.1.26
   CDP-1,2-dihexadec-9-enoylglycerol + Water → CMP + 2 proton + 1,2-dihexadec-9-enoyl-sn-glycerol 3-phosphate  (cytosol)
   Genes: WIO_RS02470

66. Phosphatidylglycerol synthase (n-C16:1), EC 2.7.8.5
   CDP-1,2-dihexadec-9-enoylglycerol + Glycerol 3-phosphate → CMP + proton + Phosphatidylglycerophosphate (dihexadec-9-enoyl, n-C16:1)  (cytosol)
   Genes: WIO_RS16290 or WP_001160187.1 or WIO_RS13195

67. phosphatidylglycerol phosphate phosphatase (n-C16:1), EC 3.1.3.27
   Water + Phosphatidylglycerophosphate (dihexadec-9-enoyl, n-C16:1) → Phosphatidylglycerol (dihexadec-9-enoyl, n-C16:1) + hydrogenphosphate  (cytosol)
   Genes: (WP_000154043.1 or WIO_RS23260) or (WIO_RS17080 or WP_001256552.1)

68. Phosphatidylserine syntase (n-C16:1), EC 2.7.8.8
   CDP-1,2-dihexadec-9-enoylglycerol + L-serine → CMP + proton + phosphatidylserine (dihexadec-9-enoyl, n-C16:1)  (cytosol)
   Genes: WIO_RS09605

69. Phosphatidylserine decarboxylase (n-C16:1), EC 4.1.1.65
   proton + phosphatidylserine (dihexadec-9-enoyl, n-C16:1) → Carbon dioxide + phosphatidylethanolamine (dihexadec-9enoyl, n-C16:1)  (cytosol)
   Genes: WP_001614971.1 or WIO_RS01215

70. Lysophospholipase L1 (2-acylglycerophosphotidate, n-C16:1), EC 3.1.1.5
   1-hexadec-9-enoyl-sn-glycerol 3-phosphate + Water → Glycerol 3-phosphate + proton + Hexadecenoate (n-C16:1)  (cytosol)
   Genes: WIO_RS02895 or WP_000487664.1

71. glycerol-3-phosphate acyltransferase (C18:0), EC 2.3.1.15
   Glycerol 3-phosphate + Octadecanoyl-ACP (n-C18:0ACP) → 1-octadecanoyl-sn-glycerol 3-phosphate + acyl carrier protein  (cytosol)
   Genes: (WP_001272796.1 or WIO_RS01825) or (WIO_RS07135 and WIO_RS18050)

72. stearoyl-1-acylglycerol-3-phosphate O-acyltransferase, EC 2.3.1.51
   1-octadecanoyl-sn-glycerol 3-phosphate + Stearoyl-CoA (n-C18:0CoA) → Coenzyme A + 1,2-dioctadecanoyl-sn-glycerol 3-phosphate  (cytosol)
   Genes: WP_000965711.1 or WIO_RS07355

73. CDP-diacylglycerol synthetase (n-C18:0), EC 2.7.7.41
   CTP + proton + 1,2-dioctadecanoyl-sn-glycerol 3-phosphate → CDP-1,2-dioctadecanoylglycerol + Diphosphate  (cytosol)
   Genes: WIO_RS16285 or WIO_RS19130 or WP_000922437.1

74. CDP-Diacylglycerol pyrophostatase (n-C18:0), EC 3.6.1.26
   CDP-1,2-dioctadecanoylglycerol + Water → CMP + 2 proton + 1,2-dioctadecanoyl-sn-glycerol 3-phosphate  (cytosol)
   Genes: WIO_RS02470

75. Phosphatidylglycerol synthase (n-C18:0), EC 2.7.8.5
   CDP-1,2-dioctadecanoylglycerol + Glycerol 3-phosphate → CMP + proton + Phosphatidylglycerophosphate (dioctadecanoyl, n-C18:0)  (cytosol)
   Genes: WP_001160187.1 or WIO_RS16290 or WIO_RS13195

76. phosphatidylglycerol phosphate phosphatase (n-C18:0), EC 3.1.3.27
   Water + Phosphatidylglycerophosphate (dioctadecanoyl, n-C18:0) → Phosphatidylglycerol (dioctadecanoyl, n-C18:0) + hydrogenphosphate  (cytosol)
   Genes: (WP_000154043.1 or WIO_RS23260) or (WP_001256552.1 or WIO_RS17080)

77. Phosphatidylserine syntase (n-C18:0), EC 2.7.8.8
   CDP-1,2-dioctadecanoylglycerol + L-serine → CMP + proton + phosphatidylserine (dioctadecanoyl, n-C18:0)  (cytosol)
   Genes: WIO_RS09605

78. Phosphatidylserine decarboxylase (n-C18:0), EC 4.1.1.65
   proton + phosphatidylserine (dioctadecanoyl, n-C18:0) → Carbon dioxide + phosphatidylethanolamine (dioctadecanoyl, n-C18:0)  (cytosol)
   Genes: WP_001614971.1 or WIO_RS01215

79. 1-octadecanoyl-sn-glycerol 3-phosphate O-acyltransferase (n-C18:0), EC 2.3.1.51
   1-octadecanoyl-sn-glycerol 3-phosphate + Octadecanoyl-ACP (n-C18:0ACP) → acyl carrier protein + 1,2-dioctadecanoyl-sn-glycerol 3-phosphate  (cytosol)
   Genes: WIO_RS07355 or WP_000965711.1

80. Lysophospholipase L1 (2-acylglycerophosphotidate, n-C18:0), EC 3.1.1.5
   1-octadecanoyl-sn-glycerol 3-phosphate + Water → Glycerol 3-phosphate + proton + octadecanoate (n-C18:0)  (cytosol)
   Genes: WIO_RS02895 or WP_000487664.1

81. glycerol-3-phosphate acyltransferase (C18:1), EC 2.3.1.15
   Glycerol 3-phosphate + cis-octadec-11-enoyl-[acyl-carrier protein] (n-C18:1) → 1-octadec-11-enoyl-sn-glycerol 3-phosphate + acyl carrier protein  (cytosol)
   Genes: (WIO_RS01825 or WP_001272796.1) or (WIO_RS18050 and WIO_RS07135)

82. 1-octadec-7-enoyl-sn-glycerol 3-phosphate O-acyltransferase (n-C18:1), EC 2.3.1.51
   1-octadec-11-enoyl-sn-glycerol 3-phosphate + cis-octadec-11-enoyl-[acyl-carrier protein] (n-C18:1) → acyl carrier protein + 1,2-dioctadec-11-enoyl-sn-glycerol 3-phosphate  (cytosol)
   Genes: WIO_RS07355 or WP_000965711.1

83. CDP-diacylglycerol synthetase (n-C18:1), EC 2.7.7.41
   CTP + proton + 1,2-dioctadec-11-enoyl-sn-glycerol 3-phosphate → CDP-1,2-dioctadec-11-enoylglycerol + Diphosphate  (cytosol)
   Genes: WP_000922437.1 or WIO_RS19130 or WIO_RS16285

84. CDP-Diacylglycerol pyrophostatase (n-C18:1), EC 3.6.1.26
   CDP-1,2-dioctadec-11-enoylglycerol + Water → CMP + 2 proton + 1,2-dioctadec-11-enoyl-sn-glycerol 3-phosphate  (cytosol)
   Genes: WIO_RS02470

85. Phosphatidylglycerol synthase (n-C18:1), EC 2.7.8.5
   CDP-1,2-dioctadec-11-enoylglycerol + Glycerol 3-phosphate → CMP + proton + Phosphatidylglycerophosphate (dioctadec-11-enoyl, n-C18:1)  (cytosol)
   Genes: WIO_RS16290 or WP_001160187.1 or WIO_RS13195

86. phosphatidylglycerol phosphate phosphatase (n-C18:1), EC 3.1.3.27
   Water + Phosphatidylglycerophosphate (dioctadec-11-enoyl, n-C18:1) → Phosphatidylglycerol (dioctadec-11-enoyl, n-C18:1) + hydrogenphosphate  (cytosol)
   Genes: (WP_000154043.1 or WIO_RS23260) or (WP_001256552.1 or WIO_RS17080)

87. Phosphatidylserine syntase (n-C18:1), EC 2.7.8.8
   CDP-1,2-dioctadec-11-enoylglycerol + L-serine → CMP + proton + phosphatidylserine (dioctadec-11-enoyl, n-C18:1)  (cytosol)
   Genes: WIO_RS09605

88. Phosphatidylserine decarboxylase (n-C18:1), EC 4.1.1.65
   proton + phosphatidylserine (dioctadec-11-enoyl, n-C18:1) → Carbon dioxide + phosphatidylethanolamine (dioctadec-11-enoyl, n-C18:1)  (cytosol)
   Genes: WP_001614971.1 or WIO_RS01215

89. Lysophospholipase L1 (2-acylglycerophosphotidate, n-C18:1), EC 3.1.1.5
   1-octadec-11-enoyl-sn-glycerol 3-phosphate + Water → Glycerol 3-phosphate + proton + octadecenoate (n-C18:1)  (cytosol)
   Genes: WIO_RS02895 or WP_000487664.1

90. anteisopentadecanoyl-glycerol-3-phosphate O-acyltransferase, EC 2.3.1.15
   fa4coa,Anteiso-C15:0 CoA Anteisopentadecanoyl-CoA + Glycerol 3-phosphate + proton → 1-anteisopentadecanoyl-sn-glycerol 3-phosphate (12-methyl-tetradecanoyl, anteiso-C15) + Coenzyme A  (cytosol)
   Genes: (WP_001272796.1 or WIO_RS01825) or (WIO_RS07135 and WIO_RS18050)

91. anteisopentadecanoyl-1-acylglycerol-3-phosphate O-acyltransferase, EC 2.3.1.51
   1-anteisopentadecanoyl-sn-glycerol 3-phosphate (12-methyl-tetradecanoyl, anteiso-C15) + fa4coa,Anteiso-C15:0 CoA Anteisopentadecanoyl-CoA → Coenzyme A + proton + 1,2-dianteisopentadecanoyl-sn-glycerol 3-phosphate (12-methyl-tetradecanoyl, anteiso-C15)  (cytosol)
   Genes: WP_000965711.1 or WIO_RS07355

92. anteisopentadecanoyl-phosphatidate cytidylyltransferase, EC 2.7.7.41
   CTP + proton + 1,2-dianteisopentadecanoyl-sn-glycerol 3-phosphate (12-methyl-tetradecanoyl, anteiso-C15) → CDP-1,2-dianteisopentadecanoylglycerol (12-methyl-tetradecanoyl, anteiso-C15) + Diphosphate  (cytosol)
   Genes: WIO_RS19130 or WIO_RS16285 or WP_000922437.1

93. anteisopentadecanoyl-CDPdiacylglycerolsn-glycerol-3-phosphate 3-phosphatidyltransferase, EC 2.7.8.5
   CDP-1,2-dianteisopentadecanoylglycerol (12-methyl-tetradecanoyl, anteiso-C15) + Glycerol 3-phosphate → CMP + proton + Phosphatidylglycerophosphate (12-methyl-tetradecanoyl, anteiso-C15)  (cytosol)
   Genes: WP_001160187.1 or WIO_RS16290 or WIO_RS13195

94. anteisopentadecanoyl-Phosphatidylglycerophosphate phosphohydrolase, EC 3.1.3.27
   Water + Phosphatidylglycerophosphate (12-methyl-tetradecanoyl, anteiso-C15) → Phosphatidylglycerol (12-methyl-tetradecanoyl, anteiso-C15) + hydrogenphosphate  (cytosol)
   Genes: (WIO_RS23260 or WP_000154043.1) or (WP_001256552.1 or WIO_RS17080)

95. anteisopentadecanoyl-CDPdiacylglycerol-serine O-phosphatidyltransferase, EC 2.7.8.8
   CDP-1,2-dianteisopentadecanoylglycerol (12-methyl-tetradecanoyl, anteiso-C15) + L-serine → CMP + proton + Phosphatidylserine (12-methyl-tetradecanoyl, anteiso-C15)  (cytosol)
   Genes: WIO_RS09605

96. anteisopentadecanoyl-phosphatidylserine decarboxylase, EC 4.1.1.65
   proton + Phosphatidylserine (12-methyl-tetradecanoyl, anteiso-C15) → Carbon dioxide + Phosphatidylethanolamine (12-methyl-tetradecanoyl, anteiso-C15)  (cytosol)
   Genes: WIO_RS01215 or WP_001614971.1

97. anteisoheptadecanoyl-glycerol-3-phosphate O-acyltransferase, EC 2.3.1.15
   fa12coa,Anteiso-C17:0 CoA Anteisoheptadecanoyl-CoA + Glycerol 3-phosphate → 1-anteisoheptadecanoyl-sn-glycerol 3-phosphate (14-methyl-hexadecanoyl, anteiso-C17) + Coenzyme A  (cytosol)
   Genes: (WIO_RS01825 or WP_001272796.1) or (WIO_RS18050 and WIO_RS07135)

98. anteisoheptadecanoyl-1-acylglycerol-3-phosphate O-acyltransferase, EC 2.3.1.51
   1-anteisoheptadecanoyl-sn-glycerol 3-phosphate (14-methyl-hexadecanoyl, anteiso-C17) + fa12coa,Anteiso-C17:0 CoA Anteisoheptadecanoyl-CoA → Coenzyme A + 1,2-dianteisoheptadecanoyl-sn-glycerol 3-phosphate (14-methyl-hexadecanoyl, anteiso-C17)  (cytosol)
   Genes: WP_000965711.1 or WIO_RS07355

99. anteisoheptadecanoyl-phosphatidate cytidylyltransferase, EC 2.7.7.41
   CTP + proton + 1,2-dianteisoheptadecanoyl-sn-glycerol 3-phosphate (14-methyl-hexadecanoyl, anteiso-C17) → CDP-1,2-dianteisoheptadecanoylglycerol (14-methyl-hexadecanoyl, anteiso-C17) + Diphosphate  (cytosol)
   Genes: WP_000922437.1 or WIO_RS19130 or WIO_RS16285

100. anteisoheptadecanoyl-CDPdiacylglycerolsn-glycerol-3-phosphate 3-phosphatidyltransferase, EC 2.7.8.5
   CDP-1,2-dianteisoheptadecanoylglycerol (14-methyl-hexadecanoyl, anteiso-C17) + Glycerol 3-phosphate → CMP + proton + Phosphatidylglycerophosphate (14-methyl-hexadecanoyl, anteiso-C17)  (cytosol)
   Genes: WP_001160187.1 or WIO_RS16290 or WIO_RS13195

101. anteisoheptadecanoyl-Phosphatidylglycerophosphate phosphohydrolase, EC 3.1.3.27
   Water + Phosphatidylglycerophosphate (14-methyl-hexadecanoyl, anteiso-C17) → Phosphatidylglycerol (14-methyl-hexadecanoyl, anteiso-C17) + hydrogenphosphate  (cytosol)
   Genes: (WIO_RS23260 or WP_000154043.1) or (WP_001256552.1 or WIO_RS17080)

102. anteisoheptadecanoyl-CDPdiacylglycerol-serine O-phosphatidyltransferase, EC 2.7.8.8
   CDP-1,2-dianteisoheptadecanoylglycerol (14-methyl-hexadecanoyl, anteiso-C17) + L-serine → CMP + proton + Phosphatidylserine (14-methyl-hexadecanoyl, anteiso-C17)  (cytosol)
   Genes: WIO_RS09605

103. anteisoheptadecanoyl-phosphatidylserine decarboxylase, EC 4.1.1.65
   proton + Phosphatidylserine (14-methyl-hexadecanoyl, anteiso-C17) → Carbon dioxide + Phosphatidylethanolamine (14-methyl-hexadecanoyl, anteiso-C17)  (cytosol)
   Genes: WIO_RS01215 or WP_001614971.1

104. isotetradecanoyl-glycerol-3-phosphate O-acyltransferase, EC 2.3.1.15
   Glycerol 3-phosphate + proton + fa1coa,Iso-C14:0 CoA Isotetradecanoyl-CoA → 1-isotetradecanoyl-sn-glycerol 3-phosphate (12-methyl-tridecanoyl, iso-C14) + Coenzyme A  (cytosol)
   Genes: (WP_001272796.1 or WIO_RS01825) or (WIO_RS07135 and WIO_RS18050)

Subsystem: Glycerophospholipid metabolism